16bestgem Ectocarpus sp7: L-tryptophan degradation XI (mammalian, via kynurenine)
Organism: Ectocarpus
4 reactions and 9 genes.

- L-kynurenine + dioxygen + NADPH + H+ → 3-hydroxy-L-kynurenine + H2O + NADP+ in the cytosol. Kynurenine 3-monooxygenase, encoded by (Ec_04_005130_1) or (Ec_01_010880_1) or (Ec_27_000060_1) or (Ec_28_000720_1) or (Ec_26_002430_1) or (Ec_28_001680_1) or (Ec_17_003600_1) or (Ec_26_002430_1 and Ec_26_001830_1) or (Ec_26_001830_1).
- 4-(2-aminophenyl)-2,4-dioxobutanoate → kynurenate + H2O + H+ in the cytosol. rxn02467, no gene assigned.
- 4-(2-amino-3-hydroxyphenyl)-2,4-dioxobutanoate → xanthurenate + H2O in the cytosol. rxn02780, no gene assigned.
- L-tryptophan + dioxygen → N-Formyl-L-kynurenine in the cytosol. D-tryptophan:oxygen 2,3-oxidoreductase (decyclizing), encoded by Ec_20_001720_1.